502393.12 (emmamglass/ProbioticsAndWomensHealth): Pyrimidine metabolism
Organism: Gemelliphila asaccharolytica
51 reactions and 33 genes.
The model file names no subsystems; reactions are grouped by the subsystem or pathway that their identifiers have in BiGG, VMH, KEGG or MetaCyc, so a group may be only a fragment of its pathway.
Gene identifiers with a prefix, such as gha:NCTC10459_01105, appear to be sequence matches in KEGG and can belong to other species.

1. Dcmp Aminohydrolase, EC 3.5.4.12
   dCMP + H2O + H+ <-> dUMP + NH3  (cytosol)
   Genes: gha:NCTC10459_01105

2. 5,10-Methylenetetrahydrofolate:dUMP C-methyltransferase, EC 2.1.1.45
   5-10-Methylenetetrahydrofolate + dUMP -> dTMP + Dihydrofolate  (cytosol)
   Genes: gmo:NCTC11323_00862

3. Thymidylate Kinase, EC 2.7.4.12, 2.7.4.13, 2.7.4.9
   ATP + H+ + dTMP <-> ADP + dTDP  (cytosol)
   Genes: got:AXE85_03730

4. dTTP:cytidine 5'-phosphotransferase, EC 2.7.1.48
   TTP + Cytidine <-> dTDP + CMP + H+  (cytosol)
   Genes: gsa:FOC50_05770

5. dTTP:uridine 5'-phosphotransferase, EC 2.7.1.48
   Uridine + TTP <-> H+ + UMP + dTDP  (cytosol)
   Genes: gsa:FOC50_05770

6. ITP:uridine 5'-phosphotransferase, EC 2.7.1.48
   ITP + Uridine <-> IDP + H+ + UMP  (cytosol)
   Genes: gsa:FOC50_05770

7. ITP:cytidine 5'-phosphotransferase, EC 2.7.1.48
   ITP + Cytidine <-> CMP + H+ + IDP  (cytosol)
   Genes: gsa:FOC50_05770

8. dUTP:uridine 5'-phosphotransferase, EC 2.7.1.48
   dUTP + Uridine <-> H+ + UMP + dUDP  (cytosol)
   Genes: gsa:FOC50_05770

9. dGTP:uridine 5'-phosphotransferase, EC 2.7.1.48
   dGTP + Uridine <-> H+ + UMP + dGDP  (cytosol)
   Genes: gsa:FOC50_05770

10. GTP:uridine 5'-phosphotransferase, EC 2.7.1.48
   GTP + Uridine <-> GDP + H+ + UMP  (cytosol)
   Genes: gsa:FOC50_05770

11. UTP:uridine 5'-phosphotransferase, EC 2.7.1.48
   UTP + Uridine <-> UDP + H+ + UMP  (cytosol)
   Genes: gsa:FOC50_05770

12. dCTP:uridine 5'-phosphotransferase, EC 2.7.1.48
   Uridine + dCTP <-> H+ + UMP + dCDP  (cytosol)
   Genes: gsa:FOC50_05770

13. ATP:uridine 5'-phosphotransferase, EC 2.7.1.48
   ATP + Uridine <-> ADP + H+ + UMP  (cytosol)
   Genes: gsa:FOC50_05770

14. dATP:uridine 5'-phosphotransferase, EC 2.7.1.48
   dATP + Uridine <-> H+ + UMP + dADP  (cytosol)
   Genes: gsa:FOC50_05770

15. Ump Kinase, EC 2.7.4.14, 2.7.4.22, 2.7.4.4
   ATP + H+ + UMP <-> ADP + UDP  (cytosol)
   Genes: gsa:FOC50_00035 or gmo:NCTC11323_00951

16. Rxnqt-4150, EC 3.1.3.5
   H2O + UMP -> Phosphate + Uridine  (cytosol)
   Genes: bsm:BSM4216_1279

17. Uridine:Phosphate Alpha-D-Ribosyltransferase, EC 2.4.2.2, 2.4.2.3
   Uridine + Phosphate <-> Uracil + Ribose 1-phosphate  (cytosol)
   Genes: gha:NCTC10459_01143

18. UMP diphosphorylase, EC 2.4.2.9
   Uracil + PRPP -> UMP + PPi + H+  (cytosol)
   Genes: got:AXE85_07475 or gmo:NCTC11323_01183

19. deoxyuridine:orthophosphate 2-deoxy-D-ribosyltransferase, EC 2.4.2.1, 2.4.2.23, 2.4.2.3
   Deoxyuridine + Phosphate <-> Uracil + deoxyribose-1-phosphate  (cytosol)
   Genes: got:AXE85_07610 or gha:NCTC10459_01143 or got:AXE85_07025

20. Thymidine:Phosphate Deoxy-Alpha-D-Ribosyltransferase, EC 2.4.2.2, 2.4.2.4
   Thymidine + Phosphate <-> Thymine + deoxyribose-1-phosphate  (cytosol)
   Genes: gha:NCTC10459_01143

21. Cytidine:orthophosphate alpha-D-ribosyltransferase, EC 2.4.2.2
   Cytosine + Ribose 1-phosphate -> Cytidine + Phosphate  (cytosol)
   Genes: gha:NCTC10459_01143

22. dCTP:cytidine 5'-phosphotransferase, EC 2.7.1.48
   dCTP + Cytidine <-> CMP + H+ + dCDP  (cytosol)
   Genes: gsa:FOC50_05770

23. 2'-Deoxycytidine diphosphate:oxidized-thioredoxin 2'-oxidoreductase, EC 1.17.4.1
   CDP + trdrd <-> dCDP + H2O + trdox  (cytosol)
   Genes: pmic:NW74_04765 or pmic:NW74_04760 or pal:PA0056

24. Cytidylate Kinase, EC 2.7.4.14, 2.7.4.25
   ATP + H+ + dCMP <-> ADP + dCDP  (cytosol)
   Genes: gsa:FOC50_00035

25. Thioredoxin Reductase (Nadph), EC 1.6.4.5, 1.8.1.9
   trdox + NADPH + H+ <-> trdrd + NADP  (cytosol)
   Genes: elm:ELI_0642 or tfa:BW733_11380 or mhz:Metho_0930 or gmo:NCTC11323_00993

26. 2'-Deoxyuridine 5'-diphosphate:oxidized-thioredoxin, EC 1.17.4.1
   UDP + trdrd <-> dUDP + H2O + trdox  (cytosol)
   Genes: pmic:NW74_04765 or pmic:NW74_04760 or pal:PA0056

27. dUTP:cytidine 5'-phosphotransferase, EC 2.7.1.48
   dUTP + Cytidine <-> CMP + H+ + dUDP  (cytosol)
   Genes: gsa:FOC50_05770

28. ATP:dUMP phosphotransferase, EC 2.7.4.4, 2.7.4.9
   ATP + H+ + dUMP <-> ADP + dUDP  (cytosol)
   Genes: got:AXE85_03730

29. UTP:cytidine 5'-phosphotransferase, EC 2.7.1.48
   UTP + Cytidine <-> UDP + CMP + H+  (cytosol)
   Genes: gsa:FOC50_05770

30. dGTP:cytidine 5'-phosphotransferase, EC 2.7.1.48
   dGTP + Cytidine <-> CMP + H+ + dGDP  (cytosol)
   Genes: gsa:FOC50_05770

31. ATP:cytidine 5'-phosphotransferase, EC 2.7.1.-, 2.7.1.213, 2.7.1.48
   ATP + Cytidine <-> ADP + CMP + H+  (cytosol)
   Genes: gsa:FOC50_05770

32. GTP:cytidine 5'-phosphotransferase, EC 2.7.1.-, 2.7.1.48
   GTP + Cytidine <-> GDP + CMP + H+  (cytosol)
   Genes: gsa:FOC50_05770

33. dATP:cytidine 5'-phosphotransferase, EC 2.7.1.48
   dATP + Cytidine <-> CMP + H+ + dADP  (cytosol)
   Genes: gsa:FOC50_05770

34. Cytidine Deaminase, EC 3.5.4.5
   H2O + H+ + Cytidine <-> NH3 + Uridine  (cytosol)
   Genes: bhu:bhn_I1267

35. ATP:thymidine 5'-phosphotransferase, EC 2.7.1.21
   Thymidine + ATP <-> dTMP + ADP + H+  (cytosol)
   Genes: gha:NCTC10459_00844

36. 5'-nucleotidase (dTMP), EC 3.1.3.35, 3.1.3.5
   H2O + dTMP -> Phosphate + Thymidine  (cytosol)
   Genes: bsm:BSM4216_1279

37. ATP:deoxyuridine 5'-phosphotransferase, EC 2.7.1.21
   ATP + Deoxyuridine <-> ADP + H+ + dUMP  (cytosol)
   Genes: gha:NCTC10459_00844

38. 5'-Nucleotidase (Dump), EC 3.1.3.5
   H2O + dUMP -> Phosphate + Deoxyuridine  (cytosol)
   Genes: bsm:BSM4216_1279

39. Deoxycytidine aminohydrolase, EC 3.5.4.14, 3.5.4.5
   H2O + H+ + Deoxycytidine <-> NH3 + Deoxyuridine  (cytosol)
   Genes: bhu:bhn_I1267

40. OPRT, EC 2.4.2.10
   Orotidylic acid + PPi + H+ <-> PRPP + Orotate  (cytosol)
   Genes: gmo:NCTC11323_01174

41. (S)-Dihydroorotate:Nad+ Oxidoreductase, EC 1.3.1.14, 1.3.3.2
   NAD + S-Dihydroorotate <-> NADH + H+ + Orotate  (cytosol)
   Genes: pys:Py04_1409 or gmo:NCTC11323_01176

42. Dutp Pyrophosphatase, EC 3.6.1.19, 3.6.1.23
   H2O + dUTP -> PPi + 2 H+ + dUMP  (cytosol)
   Genes: got:AXE85_04625

43. Cytidylate Kinase, EC 2.7.4.14, 2.7.4.25
   ATP + CMP + H+ <-> ADP + CDP  (cytosol)
   Genes: gsa:FOC50_00035

44. CARBPSYN-RXN, EC 6.3.5.5
   H2CO3 + H2O + 2 ATP + L-Glutamine -> Carbamoylphosphate + 2 ADP + Phosphate + L-Glutamate + 2 H+  (cytosol)
   Genes: haxi:HAALTHF_04080n or gsa:FOC50_01715 or lba:Lebu_1616

45. ASPCARBTRANS-RXN, EC 2.1.3.2
   L-Aspartate + Carbamoylphosphate -> Phosphate + H+ + N-Carbamoyl-L-aspartate  (cytosol)
   Genes: gmo:NCTC11323_01182

46. Dihydroorotase, EC 3.5.2.3
   N-Carbamoyl-L-aspartate + H+ <-> S-Dihydroorotate + H2O  (cytosol)
   Genes: gmo:NCTC11323_01181

47. CTP synthase, EC 6.3.4.2
   H2O + ATP + L-Glutamine + UTP -> ADP + Phosphate + L-Glutamate + CTP + 2 H+  (cytosol)
   Genes: hhm:BN341_18130 or pmic:NW74_04650

48. Utp:Ammonia Ligase (Adp-Forming), EC 6.3.4.2
   ATP + NH3 + UTP -> ADP + Phosphate + CTP + 2 H+  (cytosol)
   Genes: hhm:BN341_18130 or pmic:NW74_04650

49. ODCase, EC 4.1.1.23
   H+ + Orotidylic acid -> CO2 + UMP  (cytosol)
   Genes: fnt:HMPREF0405_01858

50. 5'-Nucleotidase (Dcmp), EC 3.1.3.-, 3.1.3.5
   H2O + dCMP -> Deoxycytidine + Phosphate  (cytosol)
   Genes: bsm:BSM4216_1279

51. Cytidine-5'-Monophosphate Phosphohydrolase, EC 3.1.3.5, 3.1.3.91
   H2O + CMP -> Phosphate + Cytidine  (cytosol)
   Genes: bsm:BSM4216_1279